2015_09_11_model (marichards/methanococcus): Teichoic and Lipoteichoic Acids Biosynthesis
Organism: an organism or community that the file does not name
10 reactions and 1 gene.

reaction | equation | compartment | EC | gene rule | PMID
myristoyl-lipoteichoic acid synthesis (n=24), linked, N-acetylglucosamine substituted | Myristoyllipoteichoic_acid_n=24__linked__unsubstituted + 24 UDP-N-acetylglucosamine ⇌ 24 UDP + Myristoyllipoteichoic_acid_n=24__linked__N-acetyl-D-glucosamine | cytosol | 2.7.8.- | mmp1423 | -
anteisoheptadecanoyl-lipoteichoic acid synthesis (n=24), linked, N-acetylglucosamine substituted | 24 UDP-N-acetylglucosamine + Anteisoheptadecanoyllipoteichoic_acid_n=24__linked__unsubstituted ⇌ 24 UDP + Anteisoheptadecanoyllipoteichoic_acid_n=24__linked__N-acetyl-D-glucosamine | cytosol | 2.7.8.- | mmp1423 | -
isohexadecanoyl-lipoteichoic acid synthesis (n=24), linked, N-acetylglucosamine substituted | 24 UDP-N-acetylglucosamine + Isohexadecanoyllipoteichoic_acid_n=24__linked__unsubstituted ⇌ 24 UDP + Isohexadecanoyllipoteichoic_acid_n=24__linked__N-acetyl-D-glucosamine | cytosol | 2.7.8.- | mmp1423 | -
stearoyl-lipoteichoic acid synthesis (n=24), linked, N-acetylglucosamine substituted | 24 UDP-N-acetylglucosamine + Stearoyllipoteichoic_acid_n=24__linked__unsubstituted ⇌ 24 UDP + Stearoyllipoteichoic_acid_n=24__linked__N-acetyl-D-glucosamine | cytosol | 2.7.8.- | mmp1423 | -
palmitoyl-lipoteichoic acid synthesis (n=24), linked, N-acetylglucosamine substituted | 24 UDP-N-acetylglucosamine + Palmitoyllipoteichoic_acid_n=24__linked__unsubstituted ⇌ 24 UDP + Palmitoyllipoteichoic_acid_n=24__linked__N-acetyl-D-glucosamine | cytosol | 2.7.8.- | mmp1423 | -
isotetradecanoyl-lipoteichoic acid synthesis (n=24), linked, N-acetylglucosamine substituted | 24 UDP-N-acetylglucosamine + Isotetradecanoyllipoteichoic_acid_n=24__linked__unsubstituted ⇌ 24 UDP + Isotetradecanoyllipoteichoic_acid_n=24__linked__N-acetyl-D-glucosamine | cytosol | 2.7.8.- | mmp1423 | -
isoheptadecanoyl-lipoteichoic acid synthesis (n=24), linked, N-acetylglucosamine substituted | 24 UDP-N-acetylglucosamine + Isoheptadecanoyllipoteichoic_acid_n=24__linked__unsubstituted ⇌ 24 UDP + Isoheptadecanoyllipoteichoic_acid_n=24__linked__N-acetyl-D-glucosamine | cytosol | 2.7.8.- | mmp1423 | -
anteisopentadecanoyl-lipoteichoic acid synthesis (n=24), linked, N-acetylglucosamine substituted | 24 UDP-N-acetylglucosamine + Anteisopentadecanoyllipoteichoic_acid_n=24__linked__unsubstituted ⇌ 24 UDP + Anteisopentadecanoyllipoteichoic_acid_n=24__linked__N-acetyl-D-glucosamine | cytosol | 2.7.8.- | mmp1423 | -
UDP-N-acetylglucosamine:undecaprenylphosphate N-acetylglucosamine -1-phosphate transferase | UDP-N-acetylglucosamine + Undecaprenylphosphate ⇌ UMP + Undecaprenyl_diphospho_N-acetyl-glucosamine | cytosol | 2.7.8.33 | mmp1423 | -
isopentadecanoyl-lipoteichoic acid synthesis (n=24), linked, N-acetylglucosamine substituted | 24 UDP-N-acetylglucosamine + Isopentadecanoyllipoteichoic_acid_n=24__linked__unsubstituted ⇌ 24 UDP + Isopentadecanoyllipoteichoic_acid_n=24__linked__N-acetyl-D-glucosamine | cytosol | 2.7.8.- | mmp1423 | -